One subsystem of AGORA2 Streptococcus sanguinis ATCC 49296, a genome-scale metabolic model of Streptococcus sanguinis ATCC 49296, version 2.01: 12 reactions and 15 genes.

- L-arabinitol + NADP+ <=> L-arabinose + H+ + NADPH in the cytosol. L-arabinitol:NADP oxidoreductase (EC 1.1.1.21), encoded by HMPREF8578_RS07945.
- L-arabinose <=> L-Ribulose in the cytosol. L-arabinose isomerase (EC 5.3.1.4), encoded by HMPREF8578_RS07700 or WP_001294291.1.
- 2-Dehydro-3-deoxy-D-gluconate + ATP => 2-Dehydro-3-deoxy-D-gluconate 6-phosphate + ADP + H+ in the cytosol. 2-dehydro-3-deoxygluconokinase (EC 2.7.1.178, 2.7.1.45), encoded by HMPREF8578_RS07660.
- D-ribose <=> D-ribulose in the cytosol. D ribose aldose ketose isomerase, encoded by HMPREF8578_RS11930.
- phosphate + GDP-L-galactose <=> D-galactopyranose 1-phosphate + GDP + H+ in the cytosol. GDP-L-galactose phosphorylase, encoded by WP_001138837.1.
- gamma-D-Galactonolactone + H2O <=> D-Galactonate + H+ in the cytosol. D-Galactono-1,4-lactone hydroxyacylhydrolase, encoded by WP_000163944.1.
- ATP + D-Galacturonate <=> ADP + D-Galacturonate 1-phosphate in the cytosol. ATP:D-galacturonate 1-phosphotransferase, encoded by WP_001181369.1.
- H+ + (R)-lactaldehyde + NADH <=> (R)-propane-1,2-diol + NAD+ in the cytosol. lacaldehyde reductase (R-propane-1,2-diol forming) (EC 1.1.1.77), encoded by WP_000190392.1.
- ATP + D-ribulose 5-phosphate(2-) <=> ADP + H+ + D-Ribulose 1,5-bisphosphate in the cytosol. ATP:D-ribulose-5-phosphate 1-phosphotransferase (EC 2.7.1.19), encoded by WP_000725977.1 or HMPREF8578_RS04805.
- L-Ribulose 5-phosphate <=> L-Xylulose 5-phosphate in the cytosol. L-ribulose-5-phosphate 3-epimerase (EC 5.1.3.22, 5.-.-.-), encoded by 888049.3.785_38.peg.
- Undecaprenyl phosphate + UDP-D-galactose(2-) <=> alpha-D-Galactosyl-diphosphoundecaprenol + UMP in the cytosol. UDP galactose:undecaprenyl-phosphate galactose phosphotransferase, encoded by HMPREF8578_RS06400.
- aldehydo-D-xylose <=> D-xylulose in the cytosol. xylose isomerase (EC 5.3.1.5), encoded by HMPREF8578_RS03845 or WP_000018244.1.

Subsystem: Pentose and glucuronate interconversions